phosphatidylethanolamine biosynthesis I in an organism or community that the file does not name
Subsystem of output (mishakula-group/BioEMMA_article), a genome-scale metabolic model of an organism or community that the file does not name. It holds 32 reactions and 2 genes.

1. CDP-diacylglycerol:L-serine 3-phosphatidyltransferase (rxn06044_c0), EC 2.7.8.8
   L-Serine + CDP-diacylglycerol → 2 H+ + CMP + ps_BS  (cytosol)
   Genes: GJPNBCKF_01304

2. Phsophatidyl-L-serine carboxy-lyase (rxn06090_c0), EC 4.1.1.65
   H+ + ps_BS → CO2 + Phosphatidylethanolamine  (cytosol)
   Genes: GJPNBCKF_01855

3. Phosphatidylserine syntase (n-C12:0) (rxn09205_c0), EC 2.7.8.8
   L-Serine + CDP-1,2-didodecanoylglycerol → 2 H+ + CMP + phosphatidylserine didodecanoyl  (cytosol)
   Genes: GJPNBCKF_01304

4. Phosphatidylserine decarboxylase (n-C12:0) (rxn09197_c0), EC 4.1.1.65
   2 H+ + phosphatidylserine didodecanoyl → CO2 + phosphatidylethanolamine didodecanoyl  (cytosol)
   Genes: GJPNBCKF_01855

5. Phosphatidylserine syntase (n-C14:0) (rxn09206_c0), EC 2.7.8.8
   L-Serine + CDP-1,2-ditetradecanoylglycerol → 2 H+ + CMP + phosphatidylserine ditetradecanoyl  (cytosol)
   Genes: GJPNBCKF_01304

6. Phosphatidylserine decarboxylase (n-C14:0) (rxn09198_c0), EC 4.1.1.65
   2 H+ + phosphatidylserine ditetradecanoyl → CO2 + phosphatidylethanolamine ditetradecanoyl  (cytosol)
   Genes: GJPNBCKF_01855

7. Phosphatidylserine syntase (n-C14:1) (rxn09207_c0), EC 2.7.8.8
   L-Serine + CDP-1,2-ditetradec-7-enoylglycerol → 2 H+ + CMP + phosphatidylserine ditetradec-7-enoyl  (cytosol)
   Genes: GJPNBCKF_01304

8. Phosphatidylserine decarboxylase (n-C14:1) (rxn09199_c0), EC 4.1.1.65
   2 H+ + phosphatidylserine ditetradec-7-enoyl → CO2 + phosphatidylethanolamine ditetradec-7-enoyl  (cytosol)
   Genes: GJPNBCKF_01855

9. Phosphatidylserine syntase (n-C16:0) (rxn09208_c0), EC 2.7.8.8
   L-Serine + CDP-1,2-dihexadecanoylglycerol → 2 H+ + CMP + phosphatidylserine dihexadecanoyl  (cytosol)
   Genes: GJPNBCKF_01304

10. Phosphatidylserine decarboxylase (n-C16:0) (rxn09200_c0), EC 4.1.1.65
   2 H+ + phosphatidylserine dihexadecanoyl → CO2 + phosphatidylethanolamine dihexadecanoyl  (cytosol)
   Genes: GJPNBCKF_01855

11. Phosphatidylserine syntase (n-C16:1) (rxn09209_c0), EC 2.7.8.8
   L-Serine + CDP-1,2-dihexadec-9-enoylglycerol → 2 H+ + CMP + phosphatidylserine dihexadec-9-enoyl  (cytosol)
   Genes: GJPNBCKF_01304

12. Phosphatidylserine decarboxylase (n-C16:1) (rxn09201_c0), EC 4.1.1.65
   2 H+ + phosphatidylserine dihexadec-9-enoyl → CO2 + phosphatidylethanolamine dihexadec-9enoyl  (cytosol)
   Genes: GJPNBCKF_01855

13. Phosphatidylserine syntase (n-C18:0) (rxn09210_c0), EC 2.7.8.8
   L-Serine + CDP-1,2-dioctadecanoylglycerol → 2 H+ + CMP + phosphatidylserine dioctadecanoyl  (cytosol)
   Genes: GJPNBCKF_01304

14. Phosphatidylserine decarboxylase (n-C18:0) (rxn09202_c0), EC 4.1.1.65
   2 H+ + phosphatidylserine dioctadecanoyl → CO2 + phosphatidylethanolamine dioctadecanoyl  (cytosol)
   Genes: GJPNBCKF_01855

15. Phosphatidylserine syntase (n-C18:1) (rxn09211_c0), EC 2.7.8.8
   L-Serine + CDP-1,2-dioctadec-11-enoylglycerol → 2 H+ + CMP + phosphatidylserine dioctadec-11-enoyl  (cytosol)
   Genes: GJPNBCKF_01304

16. Phosphatidylserine decarboxylase (n-C18:1) (rxn09203_c0), EC 4.1.1.65
   2 H+ + phosphatidylserine dioctadec-11-enoyl → CO2 + phosphatidylethanolamine dioctadec-11-enoyl  (cytosol)
   Genes: GJPNBCKF_01855

17. Phosphatidylserine syntase (Ecoli) (rxn10111_c0), EC 2.7.8.8
   L-Serine + CDP-diacylglycerol ⇌ H+ + CMP + phosphatidylserine (Ecoli)  (cytosol)
   Genes: GJPNBCKF_01304

18. Phosphatidylserine decarboxylase (Ecoli) (rxn10110_c0), EC 4.1.1.65
   H+ + phosphatidylserine (Ecoli) → CO2 + Phosphatidylethanolamine (Ecoli)  (cytosol)
   Genes: GJPNBCKF_01855

19. isoheptadecanoyl-CDPdiacylglycerol-serine O-phosphatidyltransferase (rxn10226_c0), EC 2.7.8.8
   L-Serine + CDP-1,2-diisoheptadecanoylglycerol → 2 H+ + CMP + Diisoheptadecanoylphosphatidylserine  (cytosol)
   Genes: GJPNBCKF_01304

20. isoheptadecanoyl-phosphatidylserine decarboxylase (rxn10232_c0), EC 4.1.1.65
   2 H+ + Diisoheptadecanoylphosphatidylserine ⇌ CO2 + Diisoheptadecanoylphosphatidylethanolamine  (cytosol)
   Genes: GJPNBCKF_01855

21. anteisoheptadecanoyl-CDPdiacylglycerol-serine O-phosphatidyltransferase (rxn10227_c0), EC 2.7.8.8
   L-Serine + CDP-1,2-dianteisoheptadecanoylglycerol → 2 H+ + CMP + Dianteisoheptadecanoylphosphatidylserine  (cytosol)
   Genes: GJPNBCKF_01304

22. anteisoheptadecanoyl-phosphatidylserine decarboxylase (rxn10233_c0), EC 4.1.1.65
   2 H+ + Dianteisoheptadecanoylphosphatidylserine ⇌ CO2 + Dianteisoheptadecanoylphosphatidylethanolamine  (cytosol)
   Genes: GJPNBCKF_01855

23. isotetradecanoyl-CDPdiacylglycerol-serine O-phosphatidyltransferase (rxn10228_c0), EC 2.7.8.8
   L-Serine + CDP-1,2-diisotetradecanoylglycerol → 2 H+ + CMP + Diisotetradecanoylphosphatidylserine  (cytosol)
   Genes: GJPNBCKF_01304

24. isotetradecanoyl-phosphatidylserine decarboxylase (rxn10234_c0), EC 4.1.1.65
   2 H+ + Diisotetradecanoylphosphatidylserine ⇌ CO2 + Diisotetradecanoylphosphatidylethanolamine  (cytosol)
   Genes: GJPNBCKF_01855

25. isopentadecanoyl-CDPdiacylglycerol-serine O-phosphatidyltransferase (rxn10229_c0), EC 2.7.8.8
   L-Serine + CDP-1,2-diisopentadecanoylglycerol → 2 H+ + CMP + Diisopentadecanoylphosphatidylserine  (cytosol)
   Genes: GJPNBCKF_01304

26. isopentadecanoyl-phosphatidylserine decarboxylase (rxn10235_c0), EC 4.1.1.65
   2 H+ + Diisopentadecanoylphosphatidylserine ⇌ CO2 + Diisopentadecanoylphosphatidylethanolamine  (cytosol)
   Genes: GJPNBCKF_01855

27. anteisopentadecanoyl-CDPdiacylglycerol-serine O-phosphatidyltransferase (rxn10230_c0), EC 2.7.8.8
   L-Serine + CDP-1,2-dianteisopentadecanoylglycerol → 2 H+ + CMP + Dianteisopentadecanoylphosphatidylserine  (cytosol)
   Genes: GJPNBCKF_01304

28. anteisopentadecanoyl-phosphatidylserine decarboxylase (rxn10236_c0), EC 4.1.1.65
   2 H+ + Dianteisopentadecanoylphosphatidylserine ⇌ CO2 + Dianteisopentadecanoylphosphatidylethanolamine  (cytosol)
   Genes: GJPNBCKF_01855

29. isohexadecanoyl-CDPdiacylglycerol-serine O-phosphatidyltransferase (rxn10231_c0), EC 2.7.8.8
   L-Serine + CDP-1,2-diisohexadecanoylglycerol → 2 H+ + CMP + Diisohexadecanoylphosphatidylserine  (cytosol)
   Genes: GJPNBCKF_01304

30. isohexadecanoyl-phosphatidylserine decarboxylase (rxn10237_c0), EC 4.1.1.65
   2 H+ + Diisohexadecanoylphosphatidylserine ⇌ CO2 + Diisohexadecanoylphosphatidylethanolamine  (cytosol)
   Genes: GJPNBCKF_01855

31. archaetidylserine decarboxylase (rxn10440_c0), EC 4.1.1.65
   H+ + 2,3-O-phytanyl-sn-glycero-1-phosphoserine → CO2 + 2,3-O-phytanyl-sn-glycero-1-phosphoethanolamine  (cytosol)
   Genes: GJPNBCKF_01855

32. hydroxyarchaetidylserine decarboxylase (rxn10553_c0), EC 4.1.1.65
   H+ + 2-O-(3’-hydroxy)phytanyl-3-O-phytanyl-sn-glycero-l-phosphoserine → CO2 + 2-O-(3’-hydroxy)phytanyl-3-O-phytanyl-sn-glycero-l-phosphoethanolamine  (cytosol)
   Genes: GJPNBCKF_01855